Aminobenzoate degradation in Helicobacter pylori (strain ATCC 700392 / 26695)
Subsystem of Path2Models BMID000000140733, a genome-scale metabolic model of Helicobacter pylori (strain ATCC 700392 / 26695). It holds 1 reaction and 1 gene.
The model assigns no subsystems; reactions are grouped by the KEGG pathway of their KEGG reaction, so a group may be only a fragment of its pathway. Arrows are two-way because the pipeline did not curate directions.

1. Acylamide aminohydrolase, EC 3.5.1.13, 3.5.1.4, 3.5.5.1
   H2O + benzamide ⇌ NH4(+) + benzoate  (intracellular)
   Genes: HP0294